Organism: Mus musculus
Category: Metabolic
Propagated by homology from PW043446

## Description
A triglyceride (TG, triacylglycerol, TAG, or triacylglyceride) is an ester derived from glycerol and three fatty acids. Triglycerides are the main constituents of body fat in humans and other animals, as well as vegetable fat. They are also present in the blood to enable the bidirectional transference of adipose fat and blood glucose from the liver, and are a major component of human skin oils (Wikipedia). De novo biosynthesis of triglycerides is also known as the phosphatidic acid pathway, and it is mainly associated with the liver and adipose tissue. All membrane-localized enzymes are coloured dark green in the image. First, dihydroxyacetone phosphate (or glycerone phosphate) from glycolysis is used by the cytosolic enzyme glycerol-3-phosphate dehydrogenase [NAD(+)] to synthesize sn-glycerol 3-phosphate. Second, the mitochondrial outer membrane enzyme glycerol-3-phosphate acyltransferase esterifies an acyl-group to the sn-1 position of sn-glycerol 3-phosphate to form 1-acyl-sn-glycerol 3-phosphate (lysophosphatidic acid or LPA). The next three steps are localized to the endoplasmic reticulum membrane. The enzyme 1-acyl-sn-glycerol-3-phosphate acyltransferase converts LPA into phosphatidic acid (1,2-diacyl-sn-glycerol 3-phosphate) by esterifying an acyl-group to the sn-2 position of the glycerol backbone. Next, magnesium-dependent phosphatidate phosphatase catalyzes the conversion of phosphatidic acid into diacylglycerol. Last, the enzyme diacylglycerol O-acyltransferase synthesizes triacylglycerol from diacylglycerol and a fatty acyl-CoA.

## Steps
1. NADH + Dihydroxyacetone phosphate + Hydrogen Ion => NAD + Glycerol 3-phosphate; catalysed by Glycerol-3-phosphate dehydrogenase [NAD(+)], cytoplasmic (Gpd1)
2. Isotetracosanoyl-CoA + Glycerol 3-phosphate => Coenzyme A + LPA(i-24:0/0:0); catalysed by Glycerol-3-phosphate acyltransferase 1, mitochondrial (Gpam)
3. Transport: LPA(i-24:0/0:0) [Mitochondrial Outer Membrane] => LPA(i-24:0/0:0) [Endoplasmic Reticulum Membrane]
4. LPA(i-24:0/0:0) + Tetradecanoyl-CoA => Coenzyme A + PA(i-24:0/14:0); catalysed by 1-acyl-sn-glycerol-3-phosphate acyltransferase beta (Agpat2)
5. Water + PA(i-24:0/14:0) => Phosphate + DG(i-24:0/14:0/0:0); catalysed by Phosphatidate phosphatase LPIN1 (Lpin1)
6. Palmityl-CoA + DG(i-24:0/14:0/0:0) => TG(i-24:0/14:0/16:0) + Coenzyme A; catalysed by Diacylglycerol O-acyltransferase 1 (Dgat1)

## Linked pathways
Glycolysis via Dihydroxyacetone phosphate

## Proteins
Diacylglycerol O-acyltransferase 1 (Dgat1, Q9Z2A7); Glycerol-3-phosphate acyltransferase 1, mitochondrial (Gpam, Q61586); Phosphatidate phosphatase LPIN1 (Lpin1, Q91ZP3); 1-acyl-sn-glycerol-3-phosphate acyltransferase beta (Agpat2, Q8K3K7); Glycerol-3-phosphate dehydrogenase [NAD(+)], cytoplasmic (Gpd1, P13707)

## Metabolites
Coenzyme A; DG(i-24:0/14:0/0:0); Dihydroxyacetone phosphate; Glycerol 3-phosphate; Hydrogen Ion; Isotetracosanoyl-CoA; LPA(i-24:0/0:0); NAD; NADH; PA(i-24:0/14:0); Palmityl-CoA; Phosphate; TG(i-24:0/14:0/16:0); Tetradecanoyl-CoA; Water

## References
PMID 8944226

Pathway: De Novo Triacylglycerol Biosynthesis TG(i-24:0/14:0/16:0) (SMP0104407, PW105447)